AGORA2 Pediococcus acidilactici MA18 5M: Pentose and glucuronate interconversions
Organism: Pediococcus acidilactici MA18 5M
16 reactions and 32 genes.
Reactions are grouped by the subsystem they have in other AGORA2 strains.

- D-Arabinonate <-> 2-Dehydro-3-deoxy-D-xylonate + H2O in the cytoplasm. D-Arabinonate hydro-lyase, encoded by WP_004166664.1.
- L-arabinitol + NADP+ <-> L-arabinose + H+ + NADPH in the cytoplasm. L-arabinitol:NADP oxidoreductase (EC 1.1.1.21), encoded by KIW_RS00290 or KIW_RS00935 or KIW_RS08490 or KIW_RS01805 or KIW_RS06310.
- L-arabinose <-> L-Ribulose in the cytoplasm. L-arabinose isomerase (EC 5.3.1.4), encoded by WP_004166824.1 or KIW_RS00630 or KIW_RS06755.
- 2-Dehydro-3-deoxy-D-gluconate + ATP -> 2-Dehydro-3-deoxy-D-gluconate 6-phosphate + ADP + H+ in the cytoplasm. 2-dehydro-3-deoxygluconokinase (EC 2.7.1.178, 2.7.1.45), encoded by KIW_RS02610 or KIW_RS01085.
- phosphate + GDP-L-galactose <-> D-galactopyranose 1-phosphate + GDP + H+ in the cytoplasm. GDP-L-galactose phosphorylase, encoded by WP_002831864.1.
- gamma-D-Galactonolactone + H2O <-> D-Galactonate + H+ in the cytoplasm. D-Galactono-1,4-lactone hydroxyacylhydrolase, encoded by WP_002832411.1.
- ATP + D-Galacturonate <-> ADP + D-Galacturonate 1-phosphate in the cytoplasm. ATP:D-galacturonate 1-phosphotransferase, encoded by udk [WP_002831419.1].
- D-glucuronate <-> D-Fructuronate in the cytoplasm. glucuronate isomerase (D-glucuronate) (EC 5.3.1.12), encoded by WP_002832595.1 or KIW_RS09110.
- D-Mannonate + NAD+ <-> D-Fructuronate + H+ + NADH in the cytoplasm. Mannonate oxidoreductase (EC 1.1.1.57), encoded by KIW_RS09105.
- D-Galacturonate <-> D-Tagaturonate in the cytoplasm. glucuronate isomerase (D-galacturonate) (EC 5.3.1.12), encoded by KIW_RS09110 or WP_002832595.1.
- L-Ribulose 5-phosphate <-> L-Xylulose 5-phosphate in the cytoplasm. L-ribulose-5-phosphate 3-epimerase, encoded by 1080365.4.777_38.peg.
- L-Ribulose 5-phosphate <-> D-xylulose 5-phosphate(2-) in the cytoplasm. L-ribulose-phosphate 4-epimerase (EC 5.1.3.4), encoded by WP_004166823.1 or KIW_RS00625.
- ATP + L-xylulose <-> ADP + H+ + L-Xylulose 1-phosphate in the cytoplasm. Rhamnulokinase (EC 2.7.1.5), encoded by WP_002831266.1 or KIW_RS03195.
- L-Xylulose 1-phosphate -> Dihydroxyacetone phosphate + glycolaldehyde in the cytoplasm. Rhamnulose-1-phosphate aldolase (xylulose-1-phosphate) (EC 4.1.2.19), encoded by KIW_RS01660.
- Undecaprenyl phosphate + UDP-D-galactose(2-) <-> alpha-D-Galactosyl-diphosphoundecaprenol + UMP in the cytoplasm. UDP galactose:undecaprenyl-phosphate galactose phosphotransferase, encoded by KIW_RS09175 or KIW_RS02655.
- aldehydo-D-xylose <-> D-xylulose in the cytoplasm. xylose isomerase (EC 5.3.1.5), encoded by KIW_RS00875 or WP_004166874.1 or WP_002830892.1 or KIW_RS08860 or xylA [WP_002829473.1] or KIW_RS06815 or I6H64_RS01615 [WP_002832169.1].

Genes: WP_004166664.1, KIW_RS00290, KIW_RS00935, KIW_RS08490, KIW_RS01805, KIW_RS06310, WP_004166824.1, KIW_RS00630, KIW_RS06755, KIW_RS02610, KIW_RS01085, WP_002831864.1, WP_002832411.1, udk, WP_002832595.1, KIW_RS09110, KIW_RS09105, 1080365.4.777_38.peg, WP_004166823.1, KIW_RS00625, WP_002831266.1, KIW_RS03195, KIW_RS01660, KIW_RS09175, KIW_RS02655, KIW_RS00875, WP_004166874.1, WP_002830892.1, KIW_RS08860, xylA, KIW_RS06815, I6H64_RS01615